One subsystem of 173675.0 (lanl/friendlyNets), a genome-scale metabolic model of Sphingopyxis witflariensis: 16 reactions and 34 genes.
The model file names no subsystems; reactions are grouped by the subsystem or pathway that their identifiers have in BiGG, VMH, KEGG or MetaCyc, so a group may be only a fragment of its pathway.

reaction | equation | compartment | EC | gene rule | PMID
Succinate-semialdehyde:NADP+ oxidoreductase | 4-Oxobutanoate + H2O + NADP → Succinate + NADPH + 2 H+ | cytosol | 1.2.1.16, 1.2.1.79 | WP_088472814.1 or WP_088473332.1 | -
Carbon-dioxide:ammonia ligase (ADP-forming,carbamate-phosphorylating) | H2O + 2 ATP + CO2 + NH3 → Carbamoylphosphate + 2 ADP + Phosphate + 3 H+ | cytosol | 6.3.4.16, 6.3.4.16- | WP_088471284.1 | -
L-Alanine:NAD+ oxidoreductase (deaminating) | H2O + NAD + L-Alanine ⇌ NADH + NH3 + Pyruvate + H+ | cytosol | 1.4.1.1 | WP_088472835.1 | -
(S)-1-pyrroline-5-carboxylate:NADP+ oxidoreductase | 2 H2O + NADP + 1-Pyrroline-5-carboxylate ⇌ NADPH + L-Glutamate + H+ | cytosol | 1.5.1.12 | WP_088472132.1 or WP_088472972.1 | -
L-glutamine:D-fructose-6-phosphate isomerase (deaminating) | L-Glutamine + D-fructose-6-phosphate ⇌ L-Glutamate + D-Glucosamine phosphate | cytosol | 2.6.1.16 | WP_088470797.1 | -
L-Glutamate:NAD+ oxidoreductase (deaminating) | H2O + NAD + L-Glutamate ⇌ NADH + NH3 + 2-Oxoglutarate + H+ | cytosol | 1.4.1.2, 1.4.1.3, 1.4.1.4 | WP_174688531.1 | -
L-Glutamate:NADP+ oxidoreductase (deaminating) | H2O + NADP + L-Glutamate ⇌ NADPH + NH3 + 2-Oxoglutarate + H+ | cytosol | 1.4.1.3, 1.4.1.4 | WP_088474173.1 or WP_144036835.1 or WP_237245848.1 or WP_088474171.1 or WP_088474230.1 or WP_088473939.1 or WP_088472131.1 | -
L-Aspartate:2-oxoglutarate aminotransferase | 2-Oxoglutarate + L-Aspartate ⇌ L-Glutamate + Oxaloacetate | cytosol | 2.6.1.1 | WP_088473327.1 or WP_088474432.1 or WP_088472896.1 or WP_144036836.1 or WP_088473586.1 | -
L-Glutamate:ammonia ligase (ADP-forming) | ATP + NH3 + L-Glutamate → ADP + Phosphate + L-Glutamine + H+ | cytosol | 6.3.1.2 | WP_088472917.1 or WP_088471335.1 or WP_088471333.1 | -
L-aspartate:L-glutamine amido-ligase (AMP-forming) | L-Glutamine + H2O + ATP + L-Aspartate → L-Asparagine + PPi + AMP + L-Glutamate + 2 H+ | cytosol | 6.3.5.4 | WP_088473207.1 or WP_088471024.1 or WP_088474300.1 | -
L-Glutamate:NADP+ oxidoreductase (transaminating) | NADP + 2 L-Glutamate ⇌ NADPH + 2-Oxoglutarate + L-Glutamine + H+ | cytosol | 1.4.1.13 | WP_088474173.1 and (WP_144036835.1 or WP_237245848.1 or WP_088474171.1 or WP_088474230.1) | -
L-Glutamine amidohydrolase | H2O + L-Glutamine → NH3 + L-Glutamate | cytosol | 3.5.1.2, 3.5.1.38, 6.3.5.4 | WP_088473295.1 or WP_088473676.1 or WP_237245925.1 or WP_088473293.1 | -
L-Asparagine amidohydrolase | H2O + L-Asparagine → NH3 + L-Aspartate | cytosol | 3.5.1.1, 3.5.1.38 | WP_088471526.1 | -
L-Aspartic acid:oxygen oxidoreductase (deaminating) | O2 + H2O + L-Aspartate → NH3 + H2O2 + Oxaloacetate | cytosol | 1.4.3.16, 1.4.3.2 | WP_088472460.1 | -
L-Citrulline:L-aspartate ligase (AMP-forming) | Citrulline + ATP + L-Aspartate → PPi + AMP + 2 H+ + L-Argininosuccinate | cytosol | 6.3.4.5 | WP_088474447.1 | -
2-(Nomega-L-arginino)succinate arginine-lyase (fumarate-forming) | L-Argininosuccinate ⇌ L-Arginine + Fumarate | cytosol | 4.3.2.1 | WP_088472467.1 | -

Subsystem: Alanine, aspartate and glutamate metabolism